# Metabolic pathways - Azospira inquinata (part 5 of 6)
KEGG pathway aiq01100
Organism: Azospira inquinata (Prokaryotes > Bacteria > Betaproteobacteria > Azospira)
Projected from a reference pathway through KEGG orthologs, so not all of it need apply to this organism.
Only part of this genome's gene assignments is listed here.

Further reactions:
- UDP-N-acetyl-alpha-D-glucosamine <=> UDP-2-acetamido-4-dehydro-2,6-dideoxyglucose. UDP-N-acetyl-alpha-D-glucosamine <=> UDP-2-acetamido-4-dehydro-2,6-dideoxyglucose + H2O (R10266, EC 4.2.1.135). Catalysed by UDP-N-acetylglucosamine 4,6-dehydratase: Azoinq_08540.
- UDP-L-Ara4FN <=> Undecaprenyl phosphate alpha-L-Ara4FN. UDP-L-Ara4FN + di-trans,poly-cis-Undecaprenyl phosphate <=> Undecaprenyl phosphate alpha-L-Ara4FN + UDP (R07661, EC 2.4.2.53). Catalysed by undecaprenyl-phosphate 4-deoxy-4-formamido-L-arabinose transferase: Azoinq_01830.
- L-Threonine <=> 2-Oxobutanoate. L-Threonine <=> 2-Oxobutanoate + Ammonia (R00996, EC 4.3.1.19). Catalysed by threonine dehydratase: ilvA.
- 7,8-Dihydroneopterin 3'-triphosphate <=> 6-Pyruvoyltetrahydropterin. 7,8-Dihydroneopterin 3'-triphosphate <=> 6-Pyruvoyltetrahydropterin + Triphosphate (R04286, EC 4.2.3.12). Catalysed by 6-pyruvoyltetrahydropterin/6-carboxytetrahydropterin synthase: queD.
- Ammonia <=> L-Glutamine. ATP + L-Glutamate + Ammonia <=> ADP + Orthophosphate + L-Glutamine (R00253, EC 6.3.1.2). Catalysed by glutamine synthetase: glnT (Azoinq_06655), glnA (Azoinq_09145).
- (2R)-3-Sulfolactate <=> 3-Sulfopyruvate. (2R)-3-Sulfolactate + NAD+ <=> 3-Sulfopyruvate + NADH + H+ (R07136, EC 1.1.1.37). Catalysed by malate dehydrogenase: Azoinq_13515.
- L-Arginine <=> L-Ornithine + Urea. L-Arginine + H2O <=> L-Ornithine + Urea (R00551, EC 3.5.3.1). Catalysed by arginase: Azoinq_07585.
- Propanoyl-CoA <=> Propenoyl-CoA. Electron-transferring flavoprotein + Propanoyl-CoA <=> Reduced electron-transferring flavoprotein + Propenoyl-CoA (R04432, EC 1.3.8.1). Catalysed by butyryl-CoA dehydrogenase: Azoinq_02310.
- Reduced FMN <=> FMN. Reduced FMN + NAD+ <=> FMN + NADH + H+ (R05705, EC 1.5.1.39). Catalysed by FMN reductase [NAD(P)H]: Azoinq_08675.
- 8-Amino-7-(carboxyamino)nonanoate <=> Dethiobiotin. 8-Amino-7-(carboxyamino)nonanoate + ATP <=> Dethiobiotin + ADP + Orthophosphate (R12934, EC 6.3.3.3). Catalysed by dethiobiotin synthetase: bioD.
- CDP-4-dehydro-6-deoxy-D-glucose <=> CDP-4-dehydro-3,6-dideoxy-D-glucose. CDP-4-dehydro-3,6-dideoxy-D-glucose + NAD+ + H2O <=> CDP-4-dehydro-6-deoxy-D-glucose + NADH + H+ (R03391, EC 1.17.1.1). Catalysed by CDP-4-dehydro-6-deoxyglucose reductase, E3: Azoinq_05760.
- CDP-4-dehydro-6-deoxy-D-glucose <=> CDP-4-dehydro-3,6-dideoxy-D-glucose. CDP-4-dehydro-3,6-dideoxy-D-glucose + NADP+ + H2O <=> CDP-4-dehydro-6-deoxy-D-glucose + NADPH + H+ (R03392, EC 1.17.1.1). Catalysed by CDP-4-dehydro-6-deoxyglucose reductase, E3: Azoinq_05760.
- 1D-myo-Inositol 3-phosphate <=> myo-Inositol. 1D-myo-Inositol 3-phosphate + H2O <=> myo-Inositol + Orthophosphate (R01187, EC 3.1.3.25). Catalysed by myo-inositol-1(or 4)-monophosphatase: Azoinq_00010, Azoinq_03725.
- (S)-Malate <=> Pyruvate + CO2. (S)-Malate + NADP+ <=> Pyruvate + CO2 + NADPH + H+ (R00216, EC 1.1.1.40). Catalysed by malate dehydrogenase (oxaloacetate-decarboxylating)(NADP+): Azoinq_08080, Azoinq_10520.
- Sulfate <=> Adenylyl sulfate. ATP + Sulfate <=> Diphosphate + Adenylyl sulfate (R00529, EC 2.7.7.4). Catalysed by sulfate adenylyltransferase subunit 1: cysN (Azoinq_01960); sulfate adenylyltransferase subunit 2: cysD (Azoinq_01955).
- 3'-Phosphoadenylyl sulfate <=> Sulfite. Thioredoxin + 3'-Phosphoadenylyl sulfate <=> Thioredoxin disulfide + Sulfite + Adenosine 3',5'-bisphosphate (R02021, EC 1.8.4.8). Catalysed by phosphoadenosine phosphosulfate reductase: Azoinq_01950.
- Sulfite <=> Hydrogen sulfide. Hydrogen sulfide + 3 NADP+ + 3 H2O <=> Sulfite + 3 NADPH + 3 H+ (R00858, EC 1.8.1.2). Catalysed by sulfite reductase (NADPH) hemoprotein beta-component: Azoinq_01940.
- UDP-alpha-D-galactose <=> UDP-glucose. UDP-glucose <=> UDP-alpha-D-galactose (R00291, EC 5.1.3.2). Catalysed by UDP-glucose 4-epimerase: galE (Azoinq_08615).
- 1-Acyl-sn-glycerol 3-phosphate <=> Phosphatidate. Phosphatidate + CoA <=> 1-Acyl-sn-glycerol 3-phosphate + Acyl-CoA (R02241, EC 2.3.1.51). Catalysed by 1-acyl-sn-glycerol-3-phosphate acyltransferase: Azoinq_04995, Azoinq_08870.
- (S)-1-Pyrroline-5-carboxylate <=> L-Proline. L-Proline + NAD+ <=> (S)-1-Pyrroline-5-carboxylate + NADH + H+ (R01248, EC 1.5.1.2). Catalysed by pyrroline-5-carboxylate reductase: Azoinq_05805.
- Succinate semialdehyde <=> Succinate. Succinate semialdehyde + NAD+ + H2O <=> Succinate + NADH + H+ (R00713, EC 1.2.1.16). Catalysed by succinate-semialdehyde dehydrogenase / glutarate-semialdehyde dehydrogenase: Azoinq_08785.
- Succinate semialdehyde <=> Succinate. Succinate semialdehyde + NADP+ + H2O <=> Succinate + NADPH + H+ (R00714, EC 1.2.1.16, 1.2.1.79). Catalysed by succinate-semialdehyde dehydrogenase / glutarate-semialdehyde dehydrogenase: Azoinq_08785.
- Prephenate <=> L-Arogenate. Oxaloacetate + L-Arogenate <=> L-Aspartate + Prephenate (R01731, EC 2.6.1.57). Catalysed by aromatic-amino-acid transaminase: Azoinq_14475.
- Siroheme <=> 12,18-Didecarboxysiroheme. Siroheme <=> 12,18-Didecarboxysiroheme + 2 CO2 (R12000, EC 4.1.1.111). Catalysed by siroheme decarboxylase: Azoinq_02145, Azoinq_02150, Azoinq_02155.
- L-Arogenate <=> L-Phenylalanine. L-Arogenate <=> L-Phenylalanine + H2O + CO2 (R00691, EC 4.2.1.51). Catalysed by chorismate mutase / prephenate dehydratase: pheA.
- Nitrate <=> Nitrite. Nitrate + Hydroquinone <=> Nitrite + Quinone + H2O (R09497, EC 1.7.5.1). Catalysed by nitrate reductase / nitrite oxidoreductase, alpha subunit: Azoinq_09875; nitrate reductase / nitrite oxidoreductase, beta subunit: narH; nitrate reductase gamma subunit: narI.
- D-Glucose 1-phosphate <=> D-Glucose 6-phosphate (R08639, EC 5.4.2.2). Catalysed by phosphomannomutase / phosphoglucomutase: Azoinq_02730.
- Thiosulfate <=> Tetrathionate. 2 Thiosulfate + 2 Ferricytochrome c <=> Tetrathionate + 2 Ferrocytochrome c (R00029, EC 1.8.2.2). Catalysed by thiosulfate dehydrogenase: Azoinq_06605, Azoinq_11650.
- Hexadecanoic acid <=> Palmitoyl-CoA. ATP + Hexadecanoic acid + CoA <=> AMP + Palmitoyl-CoA + Diphosphate (R01280, EC 6.2.1.3). Catalysed by long-chain-fatty-acid---CoA ligase: Azoinq_11765.
- Ubiquinone + NADH + H+ => Ubiquinol + NAD+. Ubiquinone + NADH + H+ + 4 H+ <=> Ubiquinol + NAD+ + 4 H+ (R11945, EC 7.1.1.2). Catalysed by NADH-quinone oxidoreductase subunit A: Azoinq_12160; NADH-quinone oxidoreductase subunit B: Azoinq_12165; NADH-quinone oxidoreductase subunit C: Azoinq_12170; NADH-quinone oxidoreductase subunit D: Azoinq_12175; NADH-quinone oxidoreductase subunit E: nuoE (Azoinq_12180); NADH-quinone oxidoreductase subunit F: nuoF (Azoinq_12185); NADH-quinone oxidoreductase subunit G: Azoinq_12190; NADH-quinone oxidoreductase subunit H: nuoH (Azoinq_12195); NADH-quinone oxidoreductase subunit I: nuoI (Azoinq_12200); NADH-quinone oxidoreductase subunit J: Azoinq_12205; NADH-quinone oxidoreductase subunit K: nuoK (Azoinq_12210); NADH-quinone oxidoreductase subunit L: nuoL (Azoinq_12215); NADH-quinone oxidoreductase subunit M: Azoinq_12220; NADH-quinone oxidoreductase subunit N: nuoN (Azoinq_12225).
- D-Ribose 5-phosphate <=> 5-Phospho-alpha-D-ribose 1-diphosphate. ATP + D-Ribose 5-phosphate <=> AMP + 5-Phospho-alpha-D-ribose 1-diphosphate (R01049, EC 2.7.6.1). Catalysed by ribose-phosphate pyrophosphokinase: Azoinq_09090.
- Hydrogen sulfide <=> Sulfur. Hydrogen sulfide + 2 Ferricytochrome c <=> Sulfur + 2 Ferrocytochrome c + 2 H+ (R09499, EC 1.8.2.3). Catalysed by sulfide dehydrogenase [flavocytochrome c] flavoprotein chain: Azoinq_02245.
- 2-Oxoadipate <=> Glutaryl-CoA. 2-Oxoadipate + CoA + NAD+ <=> Glutaryl-CoA + CO2 + NADH + H+ (R01933, EC 1.2.1.-). Catalysed by dihydrolipoyl dehydrogenase: lpdA; 2-oxoglutarate dehydrogenase E2 component (dihydrolipoamide succinyltransferase): odhB.
- Malonyl-[acyl-carrier protein] + Hexadecanoyl-[acp] <=> 3-Oxostearoyl-[acp]. Hexadecanoyl-[acp] + Malonyl-[acyl-carrier protein] <=> 3-Oxostearoyl-[acp] + Acyl-carrier protein + CO2 (R07762, EC 2.3.1.179). Catalysed by 3-oxoacyl-[acyl-carrier-protein] synthase II: fabF.
- 3-Oxostearoyl-[acp] <=> (3R)-3-Hydroxyoctadecanoyl-[acyl-carrier protein]. 3-Oxostearoyl-[acp] + NADPH + H+ <=> (3R)-3-Hydroxyoctadecanoyl-[acyl-carrier protein] + NADP+ (R07763, EC 1.1.1.100). Catalysed by 3-oxoacyl-[acyl-carrier protein] reductase: fabG.
- (3R)-3-Hydroxyoctadecanoyl-[acyl-carrier protein] <=> (2E)-Octadecenoyl-[acp]. (3R)-3-Hydroxyoctadecanoyl-[acyl-carrier protein] <=> (2E)-Octadecenoyl-[acp] + H2O (R07764, EC 2.3.1.-, 4.2.1.-). Catalysed by 3-hydroxyacyl-[acyl-carrier-protein] dehydratase: fabZ.
- (2E)-Octadecenoyl-[acp] <=> Octadecanoyl-[acyl-carrier protein]. (2E)-Octadecenoyl-[acp] + NADH + H+ <=> Octadecanoyl-[acyl-carrier protein] + NAD+ (R07765, EC 1.3.1.9). Catalysed by enoyl-[acyl-carrier protein] reductase I: fabI, Azoinq_13485.
- Retinol <=> Retinal. Retinol + NAD+ <=> Retinal + NADH + H+ (R02124, EC 1.1.1.1). Catalysed by alcohol dehydrogenase, propanol-preferring: Azoinq_01180.
- CoA <=> Acyl-carrier protein. CoA + Apo-[acyl-carrier protein] <=> Adenosine 3',5'-bisphosphate + Acyl-carrier protein (R01625, EC 2.7.8.7). Catalysed by holo-[acyl-carrier protein] synthase: Azoinq_14325.
- Acetyl-CoA <=> Malonyl-CoA. Malonyl-CoA <=> Acetyl-CoA + CO2 (R00233, EC 4.1.1.9). Catalysed by malonyl-CoA decarboxylase: Azoinq_08185.
- Acetoacetyl-CoA <=> (S)-3-Hydroxybutanoyl-CoA. (S)-3-Hydroxybutanoyl-CoA + NADP+ <=> Acetoacetyl-CoA + NADPH + H+ (R01976, EC 1.1.1.157). Catalysed by 3-hydroxybutyryl-CoA dehydrogenase: Azoinq_01390.
- (S)-3-Hydroxybutanoyl-CoA <=> (R)-3-Hydroxybutanoyl-CoA (R03276, EC 5.1.2.3). Catalysed by 3-hydroxyacyl-CoA dehydrogenase / enoyl-CoA hydratase / 3-hydroxybutyryl-CoA epimerase: Azoinq_05140.
- (R)-3-Hydroxybutanoyl-CoA <=> Poly-beta-hydroxybutyrate. n (R)-3-Hydroxybutanoyl-CoA <=> Poly-beta-hydroxybutyrate + n CoA (R04254, EC 2.3.1.304). Catalysed by poly[(R)-3-hydroxyalkanoate] polymerase subunit PhaC: phaC (Azoinq_01040), phaC (Azoinq_07830), Azoinq_12930.
- Propanoyl-CoA <=> Propanoyl phosphate. Propanoyl-CoA + Orthophosphate <=> Propanoyl phosphate + CoA (R00921, EC 2.3.1.8). Catalysed by phosphate acetyltransferase: Azoinq_01585.
- Propanoyl-CoA <=> 2-Methylacetoacetyl-CoA. Propanoyl-CoA + Acetyl-CoA <=> CoA + 2-Methylacetoacetyl-CoA (R00927, EC 2.3.1.16). Catalysed by acetyl-CoA acyltransferase: Azoinq_05120.
- 2,5-Dichloro-4-oxohex-2-enedioate <=> 2,5-Dichloro-carboxymethylenebut-2-en-4-olide. 2,5-Dichloro-carboxymethylenebut-2-en-4-olide + H2O <=> 2,5-Dichloro-4-oxohex-2-enedioate (R06835, EC 3.1.1.45). Catalysed by carboxymethylenebutenolidase: Azoinq_08790.
- L-Glutamate <=> L-Glutamine. L-Glutamine + H2O <=> L-Glutamate + Ammonia (R00256, EC 6.3.5.5). Catalysed by carbamoyl-phosphate synthase large subunit: carB; carbamoyl-phosphate synthase small subunit: carA.
- L-Glutamate <=> D-Glutamate (R00260, EC 5.1.1.3). Catalysed by glutamate racemase: murI (Azoinq_12390).
- 2-Oxoglutarate <=> L-Glutamate. 2 L-Glutamate + NADP+ <=> L-Glutamine + 2-Oxoglutarate + NADPH + H+ (R00114, EC 1.4.1.13). Catalysed by glutamate synthase (NADPH) large chain: gltB; glutamate synthase (NADPH) small chain: Azoinq_05525.
- (4R)-4-Hydroxy-2-oxoglutarate <=> L-erythro-4-Hydroxyglutamate. D-Aspartate + (4R)-4-Hydroxy-2-oxoglutarate <=> Oxaloacetate + L-erythro-4-Hydroxyglutamate (R05053, EC 2.6.1.21). Catalysed by D-alanine transaminase: Azoinq_06350.
- Hydroxypyruvate <=> 2-Hydroxy-3-oxopropanoate (R01394, EC 5.3.1.22). Catalysed by hydroxypyruvate isomerase: hyi (Azoinq_02850).
- Ammonia <=> Hydroxylamine. Ammonia + NAD+ + H2O <=> Hydroxylamine + NADH + H+ (R00143, EC 1.7.99.1). Catalysed by nitrite reductase (NO-forming) / hydroxylamine reductase: Azoinq_02175.
- Acetate <=> Acetyl adenylate. ATP + Acetate <=> Diphosphate + Acetyl adenylate (R00316, EC 6.2.1.1). Catalysed by acetyl-CoA synthetase: acs.
- Acetyl adenylate <=> Acetyl-CoA. Acetyl adenylate + CoA <=> AMP + Acetyl-CoA (R00236, EC 6.2.1.1). Catalysed by acetyl-CoA synthetase: acs.
- Acetaldehyde <=> Acetate. Acetaldehyde + NADP+ + H2O <=> Acetate + NADPH + H+ (R00711, EC 1.2.1.-). Catalysed by aldehyde dehydrogenase: Azoinq_10315.
- (S)-Lactate <=> Lactoyl-CoA. Lactoyl-CoA + Propanoate <=> (S)-Lactate + Propanoyl-CoA (R01449, EC 2.8.3.1). Catalysed by propionate CoA-transferase: Azoinq_09820.
- Pyruvate <=> (R)-Lactate. (R)-Lactate + 2 Ferricytochrome c <=> Pyruvate + 2 Ferrocytochrome c + 2 H+ (R00197, EC 1.1.2.4). Catalysed by D-lactate dehydrogenase (cytochrome): Azoinq_05395.
- Acetyl phosphate <=> Acetate. Acetyl phosphate + H2O <=> Acetate + Orthophosphate (R00317, EC 3.6.1.7). Catalysed by acylphosphatase: Azoinq_04925.
- Pyruvate <=> Acetyl-CoA. Pyruvate + CoA + NAD+ <=> Acetyl-CoA + CO2 + NADH + H+ (R00209, EC 1.2.1.104). Catalysed by pyruvate dehydrogenase E1 component: aceE (Azoinq_03650); dihydrolipoyl dehydrogenase: lpdA; pyruvate dehydrogenase E2 component (dihydrolipoyllysine-residue acetyltransferase): aceF (Azoinq_03655).
- Pyruvate <=> (S)-Lactate. (S)-Lactate + NAD+ <=> Pyruvate + NADH + H+ (R00703, EC 1.1.1.27). Catalysed by L-lactate dehydrogenase: Azoinq_02795.
- Pyruvate <=> L-Cysteine. L-Cysteine + H2O <=> Hydrogen sulfide + Pyruvate + Ammonia (R00782, EC 4.4.1.1, 4.4.1.13). Catalysed by cystathionine gamma-lyase: Azoinq_02050; cysteine-S-conjugate beta-lyase: Azoinq_11545.
- L-Cystine <=> Thiocysteine. L-Cystine + H2O <=> Pyruvate + Ammonia + Thiocysteine (R02408, EC 4.4.1.1, 4.4.1.13). Catalysed by cystathionine gamma-lyase: Azoinq_02050; cysteine-S-conjugate beta-lyase: Azoinq_11545.
- Pyruvate <=> D-Alanine. D-Alanine + 2-Oxoglutarate <=> Pyruvate + D-Glutamate (R01148, EC 2.6.1.21). Catalysed by D-alanine transaminase: Azoinq_06350.
- D-Alanine <=> D-Alanyl-D-alanine. ATP + 2 D-Alanine <=> ADP + Orthophosphate + D-Alanyl-D-alanine (R01150, EC 6.3.2.4). Catalysed by D-alanine-D-alanine ligase: Azoinq_04215.
- Pyruvate <=> D-Alanine. D-Amino acid + Pyruvate <=> 2-Oxo acid + D-Alanine (R01344, EC 2.6.1.21). Catalysed by D-alanine transaminase: Azoinq_06350.
- Pyruvate <=> Mercaptopyruvate. Mercaptopyruvate + Thioredoxin <=> Hydrogen sulfide + Pyruvate + Thioredoxin disulfide (R03105, EC 2.8.1.2). Catalysed by thiosulfate/3-mercaptopyruvate sulfurtransferase: Azoinq_03070.
- L-Cysteine + [Enzyme]-cysteine <=> [Enzyme]-S-sulfanylcysteine. [Enzyme]-cysteine + L-Cysteine <=> [Enzyme]-S-sulfanylcysteine + L-Alanine (R07460, EC 2.8.1.7). Catalysed by cysteine desulfurase: Azoinq_14720, Azoinq_14725.
- Phosphoenolpyruvate <=> Pyruvate. Nucleoside triphosphate + Pyruvate <=> NDP + Phosphoenolpyruvate (R02320, EC 2.7.1.40). Catalysed by pyruvate kinase: pyk.
- Oxaloacetate <=> L-Aspartate. L-Aspartate + H2O + Oxygen <=> Oxaloacetate + Ammonia + Hydrogen peroxide (R00357, EC 1.4.3.16). Catalysed by L-aspartate oxidase: nadB.
- Glyoxylate <=> Glycolate. Glycolate + NAD+ <=> Glyoxylate + NADH + H+ (R00717, EC 1.1.1.29). Catalysed by glycerate dehydrogenase: Azoinq_10540.
- 2-Oxoglutarate <=> Succinyl-CoA. 2-Oxoglutarate + CoA + NAD+ <=> Succinyl-CoA + CO2 + NADH + H+ (R08549, EC 1.2.1.105). Catalysed by 2-oxoglutarate dehydrogenase E1 component: Azoinq_13555; dihydrolipoyl dehydrogenase: lpdA; 2-oxoglutarate dehydrogenase E2 component (dihydrolipoamide succinyltransferase): odhB.
- 5'-Methylthioadenosine <=> 5'-S-Methyl-5'-thioinosine. 5'-Methylthioadenosine + H2O <=> 5'-S-Methyl-5'-thioinosine + Ammonia (R09660, EC 3.5.4.31). Catalysed by 5-methylthioadenosine/S-adenosylhomocysteine deaminase: Azoinq_02260, Azoinq_13235.
- 5'-S-Methyl-5'-thioinosine <=> S-Methyl-5-thio-D-ribose 1-phosphate. 5'-S-Methyl-5'-thioinosine + Orthophosphate <=> Hypoxanthine + S-Methyl-5-thio-D-ribose 1-phosphate (R09668, EC 2.4.2.44). Catalysed by 5'-methylthioinosine phosphorylase: Azoinq_00235.
- 2-Methylpropanoyl-CoA <=> 2-Methylprop-2-enoyl-CoA. 2-Methylpropanoyl-CoA + Acceptor <=> 2-Methylprop-2-enoyl-CoA + Reduced acceptor (R02661, EC 1.3.8.1). Catalysed by butyryl-CoA dehydrogenase: Azoinq_02310.
- 2-Methylprop-2-enoyl-CoA <=> (S)-3-Hydroxyisobutyryl-CoA. 2-Methylprop-2-enoyl-CoA + H2O <=> (S)-3-Hydroxyisobutyryl-CoA (R04224, EC 4.2.1.17). Catalysed by enoyl-CoA hydratase: Azoinq_04450; 3-hydroxyacyl-CoA dehydrogenase / enoyl-CoA hydratase / 3-hydroxybutyryl-CoA epimerase: Azoinq_05140.
- D-Phenylalanine <=> Phenylpyruvate. D-Phenylalanine + H2O + Quinone <=> Phenylpyruvate + Ammonia + Hydroquinone (R01374, EC 1.4.5.1). Catalysed by D-amino-acid dehydrogenase: Azoinq_07895.
- D-Phenylalanine <=> Phenylpyruvate. D-Phenylalanine + 2-Oxoglutarate <=> Phenylpyruvate + D-Glutamate (R01582, EC 2.6.1.21). Catalysed by D-alanine transaminase: Azoinq_06350.
- 3-Fumarylpyruvate <=> Fumarate + Pyruvate. 3-Fumarylpyruvate + H2O <=> Fumarate + Pyruvate (R01085, EC 3.7.1.20). Catalysed by fumarylpyruvate hydrolase: Azoinq_03465.
- (S)-4-Hydroxymandelate <=> 4-Hydroxyphenylglyoxylate. (S)-4-Hydroxymandelate + Oxygen <=> 4-Hydroxyphenylglyoxylate + Hydrogen peroxide (R06633, EC 1.1.3.46). Catalysed by 4-hydroxymandelate oxidase: Azoinq_10760.
- Itaconate <=> Itaconyl-CoA. ATP + Itaconate + CoA <=> ADP + Orthophosphate + Itaconyl-CoA (R02404, EC 6.2.1.5). Catalysed by succinyl-CoA synthetase alpha subunit: sucD; succinyl-CoA synthetase beta subunit: sucC.
- D-Fructose 6-phosphate <=> D-Fructose 1,6-bisphosphate. Diphosphate + D-Fructose 6-phosphate <=> Orthophosphate + D-Fructose 1,6-bisphosphate (R00764, EC 2.7.1.90). Catalysed by ATP-dependent phosphofructokinase / diphosphate-dependent phosphofructokinase: Azoinq_11530.
- GTP <=> Guanosine 3'-diphosphate 5'-triphosphate. ATP + GTP <=> AMP + Guanosine 3'-diphosphate 5'-triphosphate (R00429, EC 2.7.6.5). Catalysed by GTP pyrophosphokinase: Azoinq_13745; GTP diphosphokinase / guanosine-3',5'-bis(diphosphate) 3'-diphosphatase: Azoinq_07890.
- Guanosine 3'-diphosphate 5'-triphosphate <=> Guanosine 3',5'-bis(diphosphate). Guanosine 3'-diphosphate 5'-triphosphate + H2O <=> Guanosine 3',5'-bis(diphosphate) + Orthophosphate (R03409, EC 3.6.1.11, 3.6.1.40). Catalysed by exopolyphosphatase / guanosine-5'-triphosphate,3'-diphosphate pyrophosphatase: ppx (Azoinq_13450).
- Guanosine 3',5'-bis(diphosphate) <=> GDP. Guanosine 3',5'-bis(diphosphate) + H2O <=> GDP + Diphosphate (R00336, EC 3.1.7.2). Catalysed by GTP diphosphokinase / guanosine-3',5'-bis(diphosphate) 3'-diphosphatase: Azoinq_07890.
- GDP <=> GTP. GTP + Pyruvate <=> GDP + Phosphoenolpyruvate (R00430, EC 2.7.1.40). Catalysed by pyruvate kinase: pyk.
- Guanine <=> GMP. GMP + Diphosphate <=> Guanine + 5-Phospho-alpha-D-ribose 1-diphosphate (R01229, EC 2.4.2.8). Catalysed by hypoxanthine phosphoribosyltransferase: Azoinq_00240.
- Xanthine <=> Xanthosine 5'-phosphate. Xanthosine 5'-phosphate + Diphosphate <=> Xanthine + 5-Phospho-alpha-D-ribose 1-diphosphate (R02142, EC 2.4.2.8). Catalysed by hypoxanthine phosphoribosyltransferase: Azoinq_00240.
- Xanthosine 5'-phosphate <=> Xanthosine. Xanthosine 5'-phosphate + H2O <=> Xanthosine + Orthophosphate (R02719, EC 3.1.3.5). Catalysed by 5'-nucleotidase: Azoinq_10885; 5'/3'-nucleotidase: surE.
- Xanthosine <=> Xanthine. Xanthosine + Orthophosphate <=> Xanthine + alpha-D-Ribose 1-phosphate (R02297, EC 2.4.2.1). Catalysed by purine/pyrimidine-nucleoside phosphorylase: Azoinq_11590.
- dGTP <=> dGMP. dGTP + H2O <=> dGMP + Diphosphate (R01855, EC 3.6.1.-). Catalysed by XTP/dITP diphosphohydrolase: rdgB (Azoinq_07855).
- dGTP <=> Deoxyguanosine. dGTP + H2O <=> Deoxyguanosine + Triphosphate (R01856, EC 3.1.5.1). Catalysed by dGTPase: Azoinq_05535.
- Deoxyguanosine <=> dGMP. dGMP + H2O <=> Deoxyguanosine + Orthophosphate (R01968, EC 3.1.3.5). Catalysed by 5'-nucleotidase: Azoinq_10885; 5'/3'-nucleotidase: surE.
- Dihydrofolate <=> Folate. Dihydrofolate + NAD+ <=> Folate + NADH + H+ (R02235, EC 1.5.1.3). Catalysed by dihydrofolate reductase: Azoinq_04895.
- Folate <=> Tetrahydrofolate. Tetrahydrofolate + 2 NAD+ <=> Folate + 2 NADH + 2 H+ (R00937, EC 1.5.1.3). Catalysed by dihydrofolate reductase: Azoinq_04895.
- Tetrahydrofolate <=> 10-Formyltetrahydrofolate. 10-Formyltetrahydrofolate + H2O <=> Formate + Tetrahydrofolate (R00944, EC 3.5.1.10). Catalysed by formyltetrahydrofolate deformylase: purU (Azoinq_06580), purU (Azoinq_06680).
- Folinic acid <=> 5,10-Methenyltetrahydrofolate. ATP + Folinic acid + H+ <=> ADP + Orthophosphate + 5,10-Methenyltetrahydrofolate (R02301, EC 6.3.3.2). Catalysed by 5-formyltetrahydrofolate cyclo-ligase: Azoinq_07345.
- Tetrahydrofolate <=> 10-Formyltetrahydrofolate. L-Methionyl-tRNA + 10-Formyltetrahydrofolate <=> Tetrahydrofolate + N-Formylmethionyl-tRNA (R03940, EC 2.1.2.9). Catalysed by methionyl-tRNA formyltransferase: Azoinq_01835, Azoinq_07010.
- Tetrahydrofolate <=> 5,10-Methenyltetrahydrofolate. 5'-Phosphoribosylglycinamide + 5,10-Methenyltetrahydrofolate + H2O <=> 5'-Phosphoribosyl-N-formylglycinamide + Tetrahydrofolate (R04326, EC 2.1.2.2). Catalysed by phosphoribosylglycinamide formyltransferase 1: Azoinq_10440.
- Folate <=> Tetrahydrofolate. Tetrahydrofolate + 2 NADP+ <=> Folate + 2 NADPH + 2 H+ (R00940, EC 1.5.1.3). Catalysed by dihydrofolate reductase: Azoinq_04895.
- Dihydrofolate <=> Folate. Dihydrofolate + NADP+ <=> Folate + NADPH + H+ (R02236, EC 1.5.1.3). Catalysed by dihydrofolate reductase: Azoinq_04895.
- L-Methionine <=> Methanethiol. O-Acetyl-L-homoserine + Methanethiol <=> L-Methionine + Acetate (R00651, EC 2.5.1.49). Catalysed by O-acetylhomoserine (thiol)-lyase: Azoinq_01525, Azoinq_02065, Azoinq_08700, Azoinq_13620.
- Thiosulfate <=> Sulfite. Thiosulfate + Cyanide ion <=> Sulfite + Thiocyanate (R01931, EC 2.8.1.1). Catalysed by thiosulfate/3-mercaptopyruvate sulfurtransferase: Azoinq_03070.
- P1,P4-Bis(5'-adenosyl)tetraphosphate <=> ADP. P1,P4-Bis(5'-adenosyl)tetraphosphate + H2O <=> 2 ADP (R00125, EC 3.6.1.41). Catalysed by bis(5'-nucleosyl)-tetraphosphatase (symmetrical): Azoinq_08865.
- AMP <=> Adenosine. ATP + Adenosine <=> ADP + AMP (R00185, EC 2.7.1.20). Catalysed by adenosine kinase: Azoinq_08885.
- Adenosine <=> Adenine. Adenosine + Orthophosphate <=> Adenine + alpha-D-Ribose 1-phosphate (R01561, EC 2.4.2.1). Catalysed by purine-nucleoside/S-methyl-5'-thioadenosine phosphorylase / adenosine deaminase: pgeF; purine/pyrimidine-nucleoside phosphorylase: Azoinq_11590.
- dATP <=> dADP. dATP + Pyruvate <=> dADP + Phosphoenolpyruvate (R01138, EC 2.7.1.40). Catalysed by pyruvate kinase: pyk.
- dADP <=> dAMP. ATP + dAMP <=> ADP + dADP (R01547, EC 2.7.4.3). Catalysed by adenylate kinase: adk.
- dAMP <=> Deoxyadenosine. dAMP + H2O <=> Deoxyadenosine + Orthophosphate (R02088, EC 3.1.3.5). Catalysed by 5'-nucleotidase: Azoinq_10885; 5'/3'-nucleotidase: surE.
- Cob(I)yrinate a,c diamide <=> Adenosyl cobyrinate a,c diamide. Cob(I)yrinate a,c diamide + ATP <=> Adenosyl cobyrinate a,c diamide + Triphosphate (R05220, EC 2.5.1.17). Catalysed by cob(I)alamin adenosyltransferase: Azoinq_02855; cob(I)alamin adenosyltransferase: cobO.
- Hypoxanthine <=> Adenine. Adenine + H2O <=> Hypoxanthine + Ammonia (R01244, EC 3.5.4.2). Catalysed by adenine deaminase: Azoinq_13070.
- IMP <=> Hypoxanthine. IMP + Diphosphate <=> Hypoxanthine + 5-Phospho-alpha-D-ribose 1-diphosphate (R01132, EC 2.4.2.8). Catalysed by hypoxanthine phosphoribosyltransferase: Azoinq_00240.
- Dimethylallyl diphosphate <=> tRNA containing 6-isopentenyladenosine. Dimethylallyl diphosphate + tRNA adenine <=> Diphosphate + tRNA containing 6-isopentenyladenosine (R01122, EC 2.5.1.75). Catalysed by tRNA dimethylallyltransferase: miaA (Azoinq_10405).
- 3-Methyl-2-oxobutanoic acid <=> L-Valine. L-Valine + Pyruvate <=> 3-Methyl-2-oxobutanoic acid + L-Alanine (R01215, EC 2.6.1.66). Catalysed by alanine-synthesizing transaminase: Azoinq_01800.
- D-Fructose <=> D-Fructose 6-phosphate. ATP + D-Fructose <=> ADP + D-Fructose 6-phosphate (R00760, EC 2.7.1.4). Catalysed by fructokinase: Azoinq_06830.
- D-Fructose 1-phosphate <=> Glycerone phosphate. D-Fructose 1-phosphate <=> Glycerone phosphate + D-Glyceraldehyde (R02568, EC 4.1.2.13). Catalysed by fructose-bisphosphate aldolase, class II: Azoinq_03845.
- D-Mannose <=> D-Mannose 6-phosphate. Protein N(pi)-phospho-L-histidine + D-Mannose <=> Protein histidine + D-Mannose 6-phosphate (R02630, EC 2.7.1.191). Catalysed by mannose PTS system EIIA component: Azoinq_06520.
- CTP <=> CMP. CTP + H2O <=> CMP + Diphosphate (R00515, EC 3.6.1.-). Catalysed by nucleoside triphosphate pyrophosphatase: maf (Azoinq_08815).
- CMP <=> Cytidine. CMP + H2O <=> Cytidine + Orthophosphate (R00511, EC 3.1.3.5). Catalysed by 5'-nucleotidase: Azoinq_10885; 5'/3'-nucleotidase: surE.
- Cytidine <=> Cytosine. Cytidine + Orthophosphate <=> Cytosine + alpha-D-Ribose 1-phosphate (R02296, EC 2.4.2.2). Catalysed by purine/pyrimidine-nucleoside phosphorylase: Azoinq_11590.
- dCTP <=> dCMP. dCTP + H2O <=> dCMP + Diphosphate (R01668, EC 3.6.1.12). Catalysed by dCTP diphosphatase: Azoinq_03395.
- dCTP <=> dUTP. dCTP + H2O <=> dUTP + Ammonia (R02325, EC 3.5.4.13). Catalysed by dCTP deaminase: Azoinq_04905.
- dUDP <=> dUMP. ATP + dUMP <=> ADP + dUDP (R02098, EC 2.7.4.9). Catalysed by dTMP kinase: Azoinq_14225.
- D-Lysine <=> 6-Amino-2-oxohexanoate. D-Lysine + 2-Oxo acid <=> 6-Amino-2-oxohexanoate + D-Amino acid (R02851, EC 2.6.1.21). Catalysed by D-alanine transaminase: Azoinq_06350.
- L-Serine <=> L-Cysteine. L-Serine + Hydrogen sulfide <=> L-Cysteine + H2O (R00891, EC 4.2.1.22). Catalysed by cystathionine beta-synthase: Azoinq_02045.
- L-Serine <=> 5,10-Methylenetetrahydromethanopterin. L-Serine + 5,6,7,8-Tetrahydromethanopterin <=> 5,10-Methylenetetrahydromethanopterin + Glycine + H2O (R09099, EC 2.1.2.1). Catalysed by glycine hydroxymethyltransferase: Azoinq_04855.
- D-Glycerate <=> 2-Hydroxy-3-oxopropanoate. D-Glycerate + NAD+ <=> 2-Hydroxy-3-oxopropanoate + NADH + H+ (R01745, EC 1.1.1.60). Catalysed by 2-hydroxy-3-oxopropionate reductase: Azoinq_10590, Azoinq_10595.
- D-Glycerate <=> 2-Hydroxy-3-oxopropanoate. D-Glycerate + NADP+ <=> 2-Hydroxy-3-oxopropanoate + NADPH + H+ (R01747, EC 1.1.1.60). Catalysed by 2-hydroxy-3-oxopropionate reductase: Azoinq_10590, Azoinq_10595.
- N-Acetyl-D-glucosamine <=> N-Acetyl-alpha-D-glucosamine 1-phosphate. N-Acetyl-D-glucosamine + ATP <=> N-Acetyl-alpha-D-glucosamine 1-phosphate + ADP (R08968, EC 2.7.1.162, 2.7.1.-). Catalysed by N-acetylmuramate 1-kinase: Azoinq_10210.
- Chitobiose <=> N-Acetyl-D-glucosamine. Chitobiose + H2O <=> 2 N-Acetyl-D-glucosamine (R00022, EC 3.2.1.52). Catalysed by beta-N-acetylhexosaminidase: nagZ (Azoinq_14320).
- Uroporphyrinogen I <=> Coproporphyrinogen I. Uroporphyrinogen I <=> Coproporphyrinogen I + 4 CO2 (R04972, EC 4.1.1.37). Catalysed by uroporphyrinogen decarboxylase: Azoinq_06845.
- Hydroxyproline <=> L-1-Pyrroline-3-hydroxy-5-carboxylate. Hydroxyproline + NAD+ <=> L-1-Pyrroline-3-hydroxy-5-carboxylate + NADH + H+ (R03291, EC 1.5.1.2). Catalysed by pyrroline-5-carboxylate reductase: Azoinq_05805.
- Hydroxyproline <=> L-1-Pyrroline-3-hydroxy-5-carboxylate. Hydroxyproline + NADP+ <=> L-1-Pyrroline-3-hydroxy-5-carboxylate + NADPH + H+ (R03293, EC 1.5.1.2). Catalysed by pyrroline-5-carboxylate reductase: Azoinq_05805.
- alpha-D-Ribose 1-phosphate <=> D-Ribose 5-phosphate (R01057, EC 5.4.2.2). Catalysed by phosphomannomutase / phosphoglucomutase: Azoinq_02730.
- UMP <=> UTP. UTP + H2O <=> UMP + Diphosphate (R00662, EC 3.6.1.-). Catalysed by nucleoside triphosphate pyrophosphatase: maf.
- UMP <=> Uridine. UMP + H2O <=> Uridine + Orthophosphate (R00963, EC 3.1.3.5). Catalysed by 5'-nucleotidase: Azoinq_10885; 5'/3'-nucleotidase: surE.
- UMP <=> Uracil. UMP + Diphosphate <=> Uracil + 5-Phospho-alpha-D-ribose 1-diphosphate (R00966, EC 2.4.2.9). Catalysed by pyrimidine operon attenuation protein / uracil phosphoribosyltransferase: pyrR (Azoinq_05840).
- Riboflavin <=> FMN. FMN + H2O <=> Riboflavin + Orthophosphate (R00548, EC 3.1.3.2). Catalysed by acid phosphatase (class A): Azoinq_05780.
- Thiamin diphosphate <=> Thiamin monophosphate. Thiamin diphosphate + H2O <=> Thiamin monophosphate + Orthophosphate (R00615, EC 3.6.1.-). Catalysed by ribosome biogenesis GTPase / thiamine phosphate phosphatase: rsgA.
- Thiamin diphosphate <=> Thiamin triphosphate. Thiamin diphosphate + ADP <=> Thiamin triphosphate + AMP (R11319, EC 2.7.4.3). Catalysed by adenylate kinase: adk.
- Inositol 1-phosphate <=> myo-Inositol. Inositol 1-phosphate + H2O <=> myo-Inositol + Orthophosphate (R01185, EC 3.1.3.25). Catalysed by myo-inositol-1(or 4)-monophosphatase: Azoinq_00010, Azoinq_03725.
- Menaquinone <=> Menaquinol. Menaquinone + H+ + NADH <=> Menaquinol + NAD+ (R02964, EC 1.6.5.2). Catalysed by NAD(P)H dehydrogenase (quinone): Azoinq_07640, Azoinq_09310.
- 2-Polyprenyl-6-methoxy-1,4-benzoquinone <=> 2-Polyprenyl-3-methyl-6-methoxy-1,4-benzoquinone. 2-Polyprenyl-6-methoxy-1,4-benzoquinone + S-Adenosyl-L-methionine <=> 2-Polyprenyl-3-methyl-6-methoxy-1,4-benzoquinone + S-Adenosyl-L-homocysteine (R08774). Catalysed by demethylmenaquinone methyltransferase / 2-methoxy-6-polyprenyl-1,4-benzoquinol methylase: ubiE.
- 2-Polyprenyl-3-methyl-6-methoxy-1,4-benzoquinone <=> 2-Polyprenyl-3-methyl-5-hydroxy-6-methoxy-1,4-benzoquinone. 2-Polyprenyl-3-methyl-6-methoxy-1,4-benzoquinone + Reduced acceptor + Oxygen <=> 2-Polyprenyl-3-methyl-5-hydroxy-6-methoxy-1,4-benzoquinone + Acceptor + H2O (R08775, EC 1.14.13.-). Catalysed by 3-demethoxyubiquinol 3-hydroxylase: coq7.
- Links Ubiquinol and Ubiquinone. 2 Ubiquinol + Oxygen + 4 H+ <=> 2 Ubiquinone + 2 H2O + 4 H+ (R11325, EC 7.1.1.7). Catalysed by cytochrome bd ubiquinol oxidase subunit I: Azoinq_00645, Azoinq_03805; cytochrome bd ubiquinol oxidase subunit II: cydB (Azoinq_00640), cydB (Azoinq_03810).
- meso-2,6-Diaminoheptanedioate <=> UDP-N-acetylmuramoyl-L-alanyl-gamma-D-glutamyl-meso-2,6-diaminopimelate. ATP + UDP-N-acetylmuramoyl-L-alanyl-D-glutamate + meso-2,6-Diaminoheptanedioate <=> ADP + Orthophosphate + UDP-N-acetylmuramoyl-L-alanyl-gamma-D-glutamyl-meso-2,6-diaminopimelate (R02788, EC 6.3.2.13). Catalysed by UDP-N-acetylmuramoyl-L-alanyl-D-glutamate--2,6-diaminopimelate ligase: Azoinq_04250.
- UDP-N-acetylmuramoyl-L-alanyl-gamma-D-glutamyl-meso-2,6-diaminopimelate <=> UDP-N-acetylmuramoyl-L-alanyl-D-glutamyl-6-carboxy-L-lysyl-D-alanyl-D-alanine. ATP + UDP-N-acetylmuramoyl-L-alanyl-gamma-D-glutamyl-meso-2,6-diaminopimelate + D-Alanyl-D-alanine <=> ADP + Orthophosphate + UDP-N-acetylmuramoyl-L-alanyl-D-glutamyl-6-carboxy-L-lysyl-D-alanyl-D-alanine (R04617, EC 6.3.2.10). Catalysed by UDP-N-acetylmuramoyl-tripeptide--D-alanyl-D-alanine ligase: murF (Azoinq_04245).
- UDP-N-acetylmuramoyl-L-alanyl-D-glutamyl-6-carboxy-L-lysyl-D-alanyl-D-alanine <=> Undecaprenyl-diphospho-N-acetylmuramoyl-L-alanyl-D-glutamyl-meso-2,6-diaminopimeloyl-D-alanyl-D-alanine. UDP-N-acetylmuramoyl-L-alanyl-D-glutamyl-6-carboxy-L-lysyl-D-alanyl-D-alanine + di-trans,poly-cis-Undecaprenyl phosphate <=> UMP + Undecaprenyl-diphospho-N-acetylmuramoyl-L-alanyl-D-glutamyl-meso-2,6-diaminopimeloyl-D-alanyl-D-alanine (R05630, EC 2.7.8.13). Catalysed by phospho-N-acetylmuramoyl-pentapeptide-transferase: Azoinq_04240.
